Cardiolipin Biosynthesis CL(20:3(11Z,14Z,17Z)/16:0/18:4(6Z,9Z,12Z,15Z)/20:5(5Z,8Z,11Z,14Z,17Z)) (SMP0681664)

Organism: Rattus norvegicus
Category: Metabolite Pathway / Metabolic

Summary:
Cardiolipin (CL) is an important component of the inner mitochondrial membrane where it constitutes about 20% of the total lipid composition. It is essential for the optimal function of numerous enzymes that are involved in mitochondrial energy metabolism (Wikipedia). Cardiolipin biosynthesis occurs mainly in the mitochondria, but there also exists an alternative synthesis route for CDP-diacylglycerol that takes place in the endoplasmic reticulum. This second route may supplement this pathway. All membrane-localized enzymes are coloured dark green in the image. First, dihydroxyacetone phosphate (or glycerone phosphate) from glycolysis is used by the cytosolic enzyme glycerol-3-phosphate dehydrogenase [NAD(+)] to synthesize sn-glycerol 3-phosphate. Second, the mitochondrial outer membrane enzyme glycerol-3-phosphate acyltransferase esterifies an acyl-group to the sn-1 position of sn-glycerol 3-phosphate to form 1-acyl-sn-glycerol 3-phosphate (lysophosphatidic acid or LPA). Third, the enzyme 1-acyl-sn-glycerol-3-phosphate acyltransferase converts LPA into phosphatidic acid (PA or 1,2-diacyl-sn-glycerol 3-phosphate) by esterifying an acyl-group to the sn-2 position of the glycerol backbone. PA is then transferred to the inner mitochondrial membrane to continue cardiolipin synthesis. Fourth, magnesium-dependent phosphatidate cytidylyltransferase catalyzes the conversion of PA into CDP-diacylglycerol. Fifth, CDP-diacylglycerol--glycerol-3-phosphate 3-phosphatidyltransferase synthesizes phosphatidylglycerophosphate (PGP). Sixth, phosphatidylglycerophosphatase and protein-tyrosine phosphatase dephosphorylates PGP to form phosphatidylglycerol (PG). Last, cardiolipin synthase catalyzes the synthesis of cardiolipin by transferring a phosphatidyl group from a second CDP-diacylglycerol to PG. It requires a divalent metal cation cofactor.

References:
PMID 15057822, PMID 22673903, PMID 15489334, PMID 15632090